One subsystem of MegaModel for ASV00120;seqs=250666;samples=667 from 4 members (ModelSEED/MicrobiomeNotebooks), a genome-scale metabolic model of an organism or community that the file does not name: 6 reactions and 10 genes.
The model file names no subsystems; reactions are grouped by the subsystem or pathway that their identifiers have in BiGG, VMH, KEGG or MetaCyc, so a group may be only a fragment of its pathway.

1. Glutamine Synthetase, EC 6.3.1.2
   ATP + L-glutamate + Ammonium -> ADP + L-glutamine + H+ + phosphate  (cytosol)
   Genes: HMPREF0990_RS02130 or HMPREF0990_RS08450 or HMPREF0990_RS08470

2. glutaminase, EC 1.4.1.13, 1.4.7.1, 3.5.1.2, 3.5.1.38, 4.3.3.6, 6.3.4.2, 6.3.5.2, 6.3.5.4, 6.3.5.5
   L-glutamine + H2O -> L-glutamate + Ammonium  (cytosol)
   Genes: HMPREF0990_RS11735

3. glutamate dehydrogenase (NADP), EC 1.4.1.4
   L-glutamate + H2O + NADP+ <-> 2-Oxoglutarate + H+ + NADPH + Ammonium  (cytosol)
   Genes: HMPREF0990_RS09555

4. L-Glutamate:NADP+ oxidoreductase (transaminating), EC 1.4.1.13
   2 L-glutamate + NADP+ <-> 2-Oxoglutarate + L-glutamine + H+ + NADPH  (cytosol)
   Genes: (HMPREF0990_RS00140 or HMPREF0990_RS08460) and unknown gene

5. glutamate synthase (NADH2), EC 1.4.1.13
   2-Oxoglutarate + L-glutamine + H+ + NADH -> 2 L-glutamate + NAD+  (cytosol)
   Genes: 411460.6.399_1.peg

6. glutamate synthase (NADPH), EC 1.4.1.13
   2-Oxoglutarate + L-glutamine + H+ + NADPH -> 2 L-glutamate + NADP+  (cytosol)
   Genes: 411460.6.peg.2169 and 411460.6.peg.399

Subsystem: Glutamate metabolism